pyrimidine deoxyribonucleotides dephosphorylation in an organism or community that the file does not name
Subsystem of GCA_900200035.1 (dienerlab/2026_strain_course), a genome-scale metabolic model of an organism or community that the file does not name. It holds 17 reactions and 4 genes.

- H2O + NAD -> 2 H+ + AMP + Nicotinamide ribonucleotide in the cytosol. NAD+ phosphohydrolase (EC 3.6.1.22), encoded by FZTC01000008_1_24 or FZTC01000022_1_172 or FZTC01000045_1_128 or FZTC01000053_1_76. KEGG R00103; MetaNetX MNXR101861.
- H2O + FAD -> 2 H+ + AMP + FMN in the cytosol. FAD nucleotidohydrolase (EC 3.6.1.23, 3.6.1.9), encoded by FZTC01000022_1_172 or FZTC01000045_1_128 or FZTC01000053_1_76. KEGG R00160; MetaNetX MNXR99209.
- H2O + UDP-glucose -> 2 H+ + UMP + Glucose-1-phosphate in the cytosol. UDP-glucose glucophosphohydrolase (EC 3.6.1.23, 3.6.1.9), encoded by FZTC01000022_1_172 or FZTC01000045_1_128 or FZTC01000053_1_76. MetaNetX MNXR105070.
- H2O + GTP -> PPi + 2 H+ + GMP in the cytosol. GTP diphosphohydrolase (diphosphate-forming) (EC 3.6.1.23, 3.6.1.9), encoded by FZTC01000022_1_172 or FZTC01000045_1_128 or FZTC01000053_1_76. KEGG R00426; MetaNetX MNXR102052.
- H2O + 3-phosphoadenylylsulfate -> 2 H+ + Adenosine 3-5-bisphosphate + Sulfate in the cytosol. 3'-phosphoadenylyl-sulfate sulfohydrolase (EC 3.6.1.23, 3.6.1.9), encoded by FZTC01000022_1_172 or FZTC01000045_1_128 or FZTC01000053_1_76. KEGG R00507; MetaNetX MNXR102378.
- H2O + UTP -> PPi + 2 H+ + UMP in the cytosol. Uridine triphosphate pyrophosphohydrolase (EC 3.6.1.23, 3.6.1.9), encoded by FZTC01000022_1_172 or FZTC01000045_1_128 or FZTC01000053_1_76. KEGG R00662; MetaNetX MNXR102055.
- H2O + ITP -> PPi + 2 H+ + IMP in the cytosol. Inosine 5'-triphosphate pyrophosphohydrolase (EC 3.6.1.23, 3.6.1.9), encoded by FZTC01000022_1_172 or FZTC01000045_1_128 or FZTC01000053_1_76. KEGG R00720; MetaNetX MNXR102056.
- H2O + dCDP -> Phosphate + 2 H+ + dCMP in the cytosol. dCDP nucleotidohydrolase (EC 3.6.1.9, 3.6.1.12, 3.6.1.65), encoded by FZTC01000022_1_172 or FZTC01000045_1_128. KEGG R01667; MetaNetX MNXR101930.
- H2O + dCTP -> PPi + 2 H+ + dCMP in the cytosol. dCTP nucleotidohydrolase (EC 3.6.1.9, 3.6.1.12, 3.6.1.65), encoded by FZTC01000022_1_172 or FZTC01000045_1_128. KEGG R01668; MetaNetX MNXR97203.
- H2O + dGTP -> PPi + 2 H+ + dGMP in the cytosol. 2'-Deoxyguanosine 5'-triphosphate diphosphohydrolase (EC 3.6.1.23, 3.6.1.9), encoded by FZTC01000022_1_172 or FZTC01000045_1_128 or FZTC01000053_1_76. KEGG R01855; MetaNetX MNXR102049.
- H2O + dUTP -> PPi + 2 H+ + dUMP in the cytosol. dUTP nucleotidohydrolase (EC 3.6.1.23, 3.6.1.9), encoded by FZTC01000022_1_172 or FZTC01000045_1_128 or FZTC01000053_1_76. KEGG R02100; MetaNetX MNXR97822.
- H2O + XTP -> PPi + 2 H+ + XMP in the cytosol. XTP pyrophosphohydrolase (EC 3.6.1.23, 3.6.1.9), encoded by FZTC01000022_1_172 or FZTC01000045_1_128 or FZTC01000053_1_76. KEGG R02720; MetaNetX MNXR102051.
- H2O + Deamido-NAD -> 2 H+ + AMP + Nicotinate ribonucleotide in the cytosol. Deamino-NAD+ nucleotidohydrolase (EC 3.6.1.22), encoded by FZTC01000008_1_24 or FZTC01000022_1_172 or FZTC01000045_1_128 or FZTC01000053_1_76. KEGG R03004; MetaNetX MNXR97624.
- H2O + Dephospho-CoA -> 2 H+ + AMP + Phosphopantetheine in the cytosol. Dephospho-CoA nucleotidohydrolase (EC 3.6.1.23, 3.6.1.9), encoded by FZTC01000022_1_172 or FZTC01000045_1_128 or FZTC01000053_1_76. KEGG R03036; MetaNetX MNXR97763.
- H2O + dITP -> PPi + 2 H+ + dIMP in the cytosol. 2'-Deoxyinosine-5'-triphosphate pyrophosphohydrolase (EC 3.6.1.23, 3.6.1.9), encoded by FZTC01000022_1_172 or FZTC01000045_1_128 or FZTC01000053_1_76. KEGG R03531; MetaNetX MNXR102050.
- H2O + Dinucleotide -> 2 Mononucleotide in the cytosol. Dinucleotide nucleotidohydrolase (EC 3.6.1.23, 3.6.1.9), encoded by FZTC01000022_1_172 or FZTC01000045_1_128 or FZTC01000053_1_76. KEGG R00056; MetaNetX MNXR106363.
- H2O + 6-Thioinosine-5'-triphosphate -> PPi + H+ + 6-Thioinosine 5'-monophosphate in the cytosol. inosine triphosphate pyrophosphatase (EC 3.6.1.23, 3.6.1.9), encoded by FZTC01000022_1_172 or FZTC01000045_1_128 or FZTC01000053_1_76. KEGG R08243; MetaNetX MNXR111800.

Genes: FZTC01000008_1_24, FZTC01000022_1_172, FZTC01000045_1_128, FZTC01000053_1_76